A KEGG organism pathway
Organism: Porphyrobacter sp. YT40 (Prokaryotes > Bacteria > Alphaproteobacteria > Porphyrobacter)
Genes are placed on KEGG's reference pathway by orthology. The organism may not use every step.

[Reaction sequence 1]
1) Phosphoenolpyruvate + CO2 => Oxaloacetate. Orthophosphate + Oxaloacetate <=> H2O + Phosphoenolpyruvate + CO2 (R00345, EC 4.1.1.31). Catalysed by phosphoenolpyruvate carboxylase: E2E27_16140.
2) Oxaloacetate => (S)-Malate. (S)-Malate + NAD+ <=> Oxaloacetate + NADH + H+ (R00342, EC 1.1.1.37). Catalysed by malate dehydrogenase: mdh (E2E27_09680).

[Reaction sequence 2]
1) (S)-Malate <=> Pyruvate + CO2. (S)-Malate + NADP+ <=> Pyruvate + CO2 + NADPH + H+ (R00216, EC 1.1.1.40). Catalysed by malate dehydrogenase (oxaloacetate-decarboxylating)(NADP+): E2E27_02470.
2) Pyruvate => Phosphoenolpyruvate. ATP + Pyruvate + Orthophosphate <=> AMP + Phosphoenolpyruvate + Diphosphate (R00206, EC 2.7.9.1). Catalysed by pyruvate, orthophosphate dikinase: E2E27_11620.

[Reaction sequence 3 (genes listed for only part of it)]
1) CO2 + D-Ribulose 1,5-bisphosphate => 3-Phospho-D-glycerate. Reaction R00024. No gene is listed for this step.
2) 3-Phospho-D-glycerate => 3-Phospho-D-glyceroyl phosphate. ATP + 3-Phospho-D-glycerate <=> ADP + 3-Phospho-D-glyceroyl phosphate (R01512, EC 2.7.2.3). Catalysed by phosphoglycerate kinase: E2E27_12855.
3) 3-Phospho-D-glyceroyl phosphate => D-Glyceraldehyde 3-phosphate. D-Glyceraldehyde 3-phosphate + Orthophosphate + NAD+ <=> 3-Phospho-D-glyceroyl phosphate + NADH + H+ (R01061, EC 1.2.1.12). Catalysed by glyceraldehyde 3-phosphate dehydrogenase (phosphorylating): gap (E2E27_12860).
4) D-Glyceraldehyde 3-phosphate <=> Glycerone phosphate (R01015, EC 5.3.1.1). Catalysed by triosephosphate isomerase (TIM): E2E27_11070.
5) D-Glyceraldehyde 3-phosphate + Glycerone phosphate => D-Fructose 1,6-bisphosphate. D-Fructose 1,6-bisphosphate <=> Glycerone phosphate + D-Glyceraldehyde 3-phosphate (R01068, EC 4.1.2.13). Catalysed by fructose-bisphosphate aldolase, class I: E2E27_12840.
6) D-Fructose 1,6-bisphosphate => D-Fructose 6-phosphate. D-Fructose 1,6-bisphosphate + H2O <=> D-Fructose 6-phosphate + Orthophosphate (R00762, EC 3.1.3.11). Catalysed by fructose-1,6-bisphosphatase II / sedoheptulose-1,7-bisphosphatase: glpX (E2E27_04055).
7) D-Fructose 6-phosphate + D-Glyceraldehyde 3-phosphate <=> D-Erythrose 4-phosphate + D-Xylulose 5-phosphate (R01067, EC 2.2.1.1). Catalysed by transketolase: tkt (E2E27_12865).
8) D-Erythrose 4-phosphate + Glycerone phosphate => Sedoheptulose 1,7-bisphosphate. Sedoheptulose 1,7-bisphosphate <=> Glycerone phosphate + D-Erythrose 4-phosphate (R01829, EC 4.1.2.13). Catalysed by fructose-bisphosphate aldolase, class I: E2E27_12840.
9) From the product of step 7: D-Erythrose 4-phosphate + D-Fructose 6-phosphate => Sedoheptulose 7-phosphate + D-Glyceraldehyde 3-phosphate. Sedoheptulose 7-phosphate + D-Glyceraldehyde 3-phosphate <=> D-Erythrose 4-phosphate + D-Fructose 6-phosphate (R08575, EC 2.2.1.2). Catalysed by transaldolase: fsa (E2E27_08880).
10) From the product of step 8: Sedoheptulose 1,7-bisphosphate => Sedoheptulose 7-phosphate. Sedoheptulose 1,7-bisphosphate + H2O <=> Sedoheptulose 7-phosphate + Orthophosphate (R01845, EC 3.1.3.11, 3.1.3.37). Catalysed by fructose-1,6-bisphosphatase II / sedoheptulose-1,7-bisphosphatase: glpX.
11) Sedoheptulose 7-phosphate + D-Glyceraldehyde 3-phosphate <=> D-Ribose 5-phosphate + D-Xylulose 5-phosphate (R01641, EC 2.2.1.1). Catalysed by transketolase: tkt.
12) D-Ribose 5-phosphate <=> D-Ribulose 5-phosphate (R01056, EC 5.3.1.6). Catalysed by ribose 5-phosphate isomerase B: rpiB (E2E27_12350).
13) From the product of step 11: D-Xylulose 5-phosphate => D-Ribulose 5-phosphate. D-Ribulose 5-phosphate <=> D-Xylulose 5-phosphate (R01529, EC 5.1.3.1). Catalysed by ribulose-phosphate 3-epimerase: E2E27_02765.
14) D-Ribulose 5-phosphate => D-Ribulose 1,5-bisphosphate. Reaction R01523. No gene is listed for this step.

[Further reactions]
  Oxaloacetate => Phosphoenolpyruvate. ATP + Oxaloacetate <=> ADP + Phosphoenolpyruvate + CO2 (R00341, EC 4.1.1.49). Catalysed by phosphoenolpyruvate carboxykinase (ATP): E2E27_15015.

Name of this pathway: Carbon fixation in photosynthetic organisms - Porphyrobacter sp. YT40
KEGG pathway pot00710
Class: Metabolism > Energy metabolism

[Modules complete in this genome]
  CAM (Crassulacean acid metabolism), dark (M00168)
  CAM (Crassulacean acid metabolism), light (M00169)
